Path2Models BMID000000140276: Benzoxazinoid biosynthesis
Organism: Parabacteroides distasonis (strain ATCC 8503 / DSM 20701 / NCTC 11152)
1 reaction and 4 genes.
The model assigns no subsystems; reactions are grouped by the KEGG pathway of their KEGG reaction, so a group may be only a fragment of its pathway. Arrows are two-way because the pipeline did not curate directions.

1. (1S,2R)-1-C-(indol-3-yl)glycerol 3-phosphate D-glyceraldehyde-3-phosphate-lyase (MNXR5141_i), EC 4.1.2.8, 4.2.1.20
   indole + D-glyceraldehyde 3-phosphate <=> (1S,2R)-1-C-(indol-3-yl)glycerol 3-phosphate(2-)  (intracellular)
   Genes: BDI_0586 or MetaCyc_GCNH_586_MONOMER or MetaCyc_GCNH_592_MONOMER or MetaCyc_GCNH_3260_MONOMER